Membrane Lipid Metabolism in Synechococcus elongatus PCC 7942 = FACHB-805
Subsystem of iMS837_ALA_glucose (SBGlab/GEM-Synechococcus-elongatus-PCC-7942-iMS837), a genome-scale metabolic model of Synechococcus elongatus PCC 7942 = FACHB-805. It holds 3 reactions and 6 genes.
The model file names no subsystems; reactions are grouped by the subsystem or pathway that their identifiers have in BiGG, VMH, KEGG or MetaCyc, so a group may be only a fragment of its pathway.

1. Acetyl-CoA carboxylase (ACCOAC), EC 6.4.1.2
   HCO3- + ATP + Acetyl-CoA -> Orthophosphate + Malonyl-CoA + ADP + H+  (cytosol)
   Genes: Synpcc7942_1379 and Synpcc7942_1595 and Synpcc7942_1956 and Synpcc7942_2564

2. Malonyl-CoA-ACP transacylase (MCOATA), EC 2.3.1.-, 2.3.1.0, 2.3.1.39
   Malonyl-CoA + Acyl-carrier protein -> CoA + Malonyl-[acyl-carrier protein]  (cytosol)
   Genes: Synpcc7942_1456

3. Beta-ketoacyl-ACP synthase (2) (KAS15), EC 2.3.1.180
   Malonyl-[acyl-carrier protein] + H+ + Acetyl-CoA -> CoA + Acetoacetyl-[acp] + CO2  (cytosol)
   Genes: Synpcc7942_1455